AGORA2 Pseudomonas fluorescens SBW25: genome-scale metabolic model of Pseudomonas fluorescens SBW25 (version 2.01)
AGORA2 reconstructs the metabolism of human-associated microbes: drafts from KBase/ModelSEED refined with the DEMETER pipeline (Heinken et al. 2023, PMID 36658342).

The model has 1806 reactions, 1516 metabolites and 1149 genes. Metabolites by compartment: cytoplasm 1158, extracellular 179, periplasm 179.
Reactions are grouped by the subsystem they have in other AGORA2 strains.

Subsystems (reactions, genes):
- Transport, periplasmatic: 395, 0
- Exchange/demand reaction: 195, 107
- Glycerophospholipid metabolism: 172, 30
- Fatty acid synthesis: 120, 43
- Nucleotide interconversion: 60, 39
- Valine, leucine, and isoleucine metabolism: 51, 51
- Arginine and proline metabolism: 34, 59
- Vitamin B12 metabolism: 32, 29
- Lipopolysaccharide biosynthesis: 30, 17
- Glycolysis/gluconeogenesis: 27, 45
- Pentose phosphate pathway: 26, 31
- Citric acid cycle: 25, 27
- Methionine and cysteine metabolism: 25, 36
- Folate metabolism: 24, 31
- Cell wall biosynthesis: 23, 24
- Ubiquinone and other terpenoid-quinone biosynthesis: 22, 11
- Glycine, serine, alanine, and threonine metabolism: 22, 46
- Respiration: 22, 22
- Phenylalanine metabolism: 20, 37
- Lysine metabolism: 19, 24
- Histidine metabolism: 19, 31
- Pyruvate metabolism: 18, 29
- Peptide metabolism: 18, 4
- NAD metabolism: 16, 19
- Pyrimidine catabolism: 16, 11
- Biotin metabolism: 15, 11
- Glyoxylate and dicarboxylate metabolism: 15, 22
- Tryptophan metabolism: 14, 28
- Fructose and mannose metabolism: 14, 17
- Vitamin B2 metabolism: 14, 18
- Terpenoid backbone biosynthesis: 14, 8
- Vitamin B6 metabolism: 13, 19
- Purine catabolism: 13, 14
- Thiamine metabolism: 13, 17
- Tyrosine metabolism: 12, 25
- Drug metabolism: 12, 5
- Glutamate metabolism: 12, 21
- CoA synthesis: 12, 11
- Purine synthesis: 12, 12
- Starch and sucrose metabolism: 12, 7
- Aminosugar metabolism: 10, 11
- Alanine and aspartate metabolism: 10, 23
- Benzoate degradation: 9, 14
- Inositol phosphate metabolism: 9, 8
- Butanoate metabolism: 9, 17
- Fatty acid oxidation: 9, 20
- Pyrimidine synthesis: 9, 20
- Heme synthesis: 9, 9
- Glutathione metabolism: 8, 12
- Urea cycle: 8, 13
- Sulfur metabolism: 8, 18
- Galactose metabolism: 8, 8
- Pentose and glucuronate interconversions: 7, 7
- Propanoate metabolism: 7, 24
- Ascorbate and aldarate metabolism: 6, 6
- Beta-alanine metabolism: 5, 12
- Nitrogen metabolism: 5, 3
- Unassigned: 5, 8
- Nucleotide salvage pathway: 4, 4
- Cholesterol metabolism: 3, 2
- Naphthalene degradation: 3, 2
- Others: 3, 6
- ROS detoxification: 3, 11
- Polycyclic aromatic hydrocarbon degradation: 2, 2
- Aminobenzoate degradation: 2, 6
- Nucleotide sugar metabolism: 2, 2
- tRNA Charging: 2, 2
- Tetrahydrobiopterin metabolism: 2, 4
- Reactions with no subsystem: 2, 1
- Carbon fixation pathways in prokaryotes: 1, 4
- Phosphonate and phosphinate metabolism: 1, 1
- Transport, extracellular: 1, 0
- Miscellaneous: 1, 2
- Selenoamino acid metabolism: 1, 1
- Biosynthesis of siderophore group nonribosomal peptides: 1, 5
- Aminophosphonate metabolism: 1, 1
- Oxidative phosphorylation: 1, 2
- Lipoate metabolism: 1, 1